Path2Models BMID000000141207: Arachidonic acid metabolism
Organism: Prochlorococcus marinus subsp. pastoris (strain CCMP1986 / MED4)
2 reactions and 1 gene.
The model assigns no subsystems; reactions are grouped by the KEGG pathway of their KEGG reaction, so a group may be only a fragment of its pathway. Arrows are two-way because the pipeline did not curate directions.

- 15(S)-HPETE(1-) + 2 glutathione <-> glutathione disulfide(2-) + H2O + 15(S)-HETE(1-) in the intracellular. Glutathione: 15-HPETE oxidoreductase (EC 1.11.1.9), encoded by PMM1006. KEGG R07035.
- 2 glutathione + 5(S)-HPTE <-> glutathione disulfide(2-) + H2O + 5-hydroxy-6E,8Z,11Z,14Z-icosatetraenoate in the intracellular. Glutathione: 5-HPETE oxidoreductase (EC 1.11.1.9), encoded by PMM1006. KEGG R07034.